linustatin bioactivation in an organism or community that the file does not name
Subsystem of L_lactis_NZ9000 (DriesClose/Validation-PaRMMoSaHN), a genome-scale metabolic model of an organism or community that the file does not name. It holds 15 reactions and 7 genes.

reaction | equation | compartment | EC | gene rule | PMID
cellobiose glucohydrolase | H2O + CELB => 2 beta-D-Glucose | cytosol | 3.2.1.21 | KDHFCO_01005 or KDHFCO_02295 or KDHFCO_03965 or KDHFCO_05495 or KDHFCO_07585 or KDHFCO_07590 or KDHFCO_09030 | -
cellobiose glucohydrolase | H2O + CELB => 2 D-Glucose | cytosol | 3.2.1.21 | KDHFCO_01005 or KDHFCO_02295 or KDHFCO_03965 or KDHFCO_05495 or KDHFCO_07585 or KDHFCO_07590 or KDHFCO_09030 | -
beta-glucosidase (methyl-alpha-D-glucoside) | H2O + alpha-Methyl-D-glucoside <=> D-Glucose + Methanol | cytosol | 3.2.1.21 | KDHFCO_01005 or KDHFCO_02295 or KDHFCO_03965 or KDHFCO_05495 or KDHFCO_07585 or KDHFCO_07590 or KDHFCO_09030 | -
beta-glucosidase | H2O + beta-Methylglucoside <=> D-Glucose + Methanol | cytosol | 3.2.1.21 | KDHFCO_01005 or KDHFCO_02295 or KDHFCO_03965 or KDHFCO_05495 or KDHFCO_07585 or KDHFCO_07590 or KDHFCO_09030 | -
beta-D-Glucosyl-2-coumarinate glucohydrolase | H2O + beta-D-Glucosyl-2-coumarinate => D-Glucose + 2-Coumarinate | cytosol | 3.2.1.21 | KDHFCO_01005 or KDHFCO_02295 or KDHFCO_03965 or KDHFCO_05495 or KDHFCO_07585 or KDHFCO_07590 or KDHFCO_09030 | -
D-Glucoside glucohydrolase | H2O + D-Glucoside => D-Glucose + ROH | cytosol | 3.2.1.21 | KDHFCO_01005 or KDHFCO_02295 or KDHFCO_03965 or KDHFCO_05495 or KDHFCO_07585 or KDHFCO_07590 or KDHFCO_09030 | -
Cyanoglycoside glucohydrolase | H2O + Cyanoglycoside => D-Glucose + Cyanohydrin | cytosol | 3.2.1.21 | KDHFCO_01005 or KDHFCO_02295 or KDHFCO_03965 or KDHFCO_05495 or KDHFCO_07585 or KDHFCO_07590 or KDHFCO_09030 | -
cellobiose glucohydrolase | H2O + beta-Cellobiose => 2 beta-D-Glucose | cytosol | 3.2.1.21 | KDHFCO_01005 or KDHFCO_02295 or KDHFCO_03965 or KDHFCO_05495 or KDHFCO_07585 or KDHFCO_07590 or KDHFCO_09030 | -
cellobiose glucohydrolase | H2O + alpha-Cellobiose => 2 ALPHA-D-GLUCOSE | cytosol | 3.2.1.21 | KDHFCO_01005 or KDHFCO_02295 or KDHFCO_03965 or KDHFCO_05495 or KDHFCO_07585 or KDHFCO_07590 or KDHFCO_09030 | -
Cyanoglycoside glucohydrolase | H2O + Cyanoglycoside => beta-D-Glucose + Cyanohydrin | cytosol | 3.2.1.21 | KDHFCO_01005 or KDHFCO_02295 or KDHFCO_03965 or KDHFCO_05495 or KDHFCO_07585 or KDHFCO_07590 or KDHFCO_09030 | -
Cyanoglycoside glucohydrolase | H2O + Cyanoglycoside => Cyanohydrin + ALPHA-D-GLUCOSE | cytosol | 3.2.1.21 | KDHFCO_01005 or KDHFCO_02295 or KDHFCO_03965 or KDHFCO_05495 or KDHFCO_07585 or KDHFCO_07590 or KDHFCO_09030 | -
beta-D-Glucosyl-2-coumarinate glucohydrolase | H2O + beta-D-Glucosyl-2-coumarinate => beta-D-Glucose + 2-Coumarinate | cytosol | 3.2.1.21 | KDHFCO_01005 or KDHFCO_02295 or KDHFCO_03965 or KDHFCO_05495 or KDHFCO_07585 or KDHFCO_07590 or KDHFCO_09030 | -
beta-D-Glucosyl-2-coumarinate glucohydrolase | H2O + beta-D-Glucosyl-2-coumarinate => 2-Coumarinate + ALPHA-D-GLUCOSE | cytosol | 3.2.1.21 | KDHFCO_01005 or KDHFCO_02295 or KDHFCO_03965 or KDHFCO_05495 or KDHFCO_07585 or KDHFCO_07590 or KDHFCO_09030 | -
1,4-beta-D-Glucan glucohydrolase | H2O + Cellulose => beta-D-Glucose | cytosol | 3.2.1.21 | KDHFCO_01005 or KDHFCO_02295 or KDHFCO_03965 or KDHFCO_05495 or KDHFCO_07585 or KDHFCO_07590 or KDHFCO_09030 | -
Extracellular cellulose degradation | 499 H2O + Cellulose-e0 => 500 D-Glucose | extracellular space | 3.2.1.21 | KDHFCO_01005 or KDHFCO_02295 or KDHFCO_03965 or KDHFCO_05495 or KDHFCO_07585 or KDHFCO_07590 or KDHFCO_09030 | -

Genes: KDHFCO_01005, KDHFCO_02295, KDHFCO_03965, KDHFCO_05495, KDHFCO_07585, KDHFCO_07590, KDHFCO_09030